Pyrimidine synthesis in Limosilactobacillus reuteri MM4-1A
Subsystem of Lactobacillus_reuteri_MM4_1A_ (opencobra/cobratoolbox), a genome-scale metabolic model of Limosilactobacillus reuteri MM4-1A. It holds 25 reactions and 15 genes.

1. Carbamoyl-Phosphate Synthase (Glutamine-Hydrolysing) (CBPS), EC 6.3.5.5
   2 ATP + L-glutamine + H2O + Bicarbonate -> 2 ADP + Carbamoyl phosphate + L-glutamate(1-) + 2 H+ + phosphate  (cytosol)
   Genes: (548485.3.peg.1273 and 548485.3.peg.1274) or (548485.3.peg.255 and 548485.3.peg.256)

2. aspartate carbamoyltransferase (ASPCT), EC 2.1.3.2
   L-aspartate(1-) + Carbamoyl phosphate -> N-Carbamoyl-L-aspartate + H+ + phosphate  (cytosol)
   Genes: 548485.3.peg.26

3. Dihydroorotase (DHORTS), EC 3.5.2.3
   (S)-dihydroorotate + H2O <-> N-Carbamoyl-L-aspartate + H+  (cytosol)
   Genes: 548485.3.peg.25

4. CTP Synthase (Glutamine) (CTPS2), EC 6.3.4.2
   ATP + L-glutamine + H2O + UTP -> ADP + CTP + L-glutamate(1-) + 2 H+ + phosphate  (cytosol)
   Genes: 548485.3.peg.1415

5. dihydoorotic acid dehydrogenase (quinone8) (DHORD2)
   (S)-dihydroorotate + Ubiquinone-8 -> Orotate + Ubiquinol-8  (cytosol)
   Genes: 548485.3.peg.24

6. Orotidine-5-phosphate pyrophosphate phosphoribosyltransferase (OROTPT)
   Orotate + 5-Phospho-alpha-D-ribose 1-diphosphate -> Orotidine 5-phosphate + Diphosphate  (cytosol)
   Genes: 548485.3.peg.22

7. Orotidine-5-Phosphate Decarboxylase (OMPDC), EC 4.1.1.23
   H+ + Orotidine 5-phosphate -> CO2 + UMP  (cytosol)
   Genes: 548485.3.peg.23

8. dihydroorotic acid (menaquinone-8) (DHORD5)
   (S)-dihydroorotate + Menaquinone 8 -> Menaquinol 8 + Orotate  (cytosol)
   Genes: 548485.3.peg.24

9. Fumarate dependent DHORD (DHORDfum), EC 1.3.98.1
   (S)-dihydroorotate + Fumarate -> Orotate + Succinate  (cytosol)

10. (S)-Dihydroorotateoxygen oxidoreductase (DHORDi), EC 1.3.99.11
   (S)-dihydroorotate + O2 -> Hydrogen peroxide + Orotate  (cytosol)
   Genes: 548485.3.peg.24

11. Uridine Kinase (ATP:Uridine) (URIK1), EC 2.7.1.213, 2.7.1.48
   ATP + Uridine -> ADP + H+ + UMP  (cytosol)
   Genes: 548485.3.peg.1471

12. cytidine kinase (dCTP:Cytidine) (URIK10)
   Cytidine + dCTP -> CMP + dCDP + H+  (cytosol)
   Genes: 548485.3.peg.1471

13. cytidine kinase (dUTP:Cytidine) (URIK11)
   Cytidine + dUTP -> CMP + dUDP + H+  (cytosol)
   Genes: 548485.3.peg.1471

14. cytidine kinase (dATP:Cytidine) (URIK12)
   Cytidine + dATP -> CMP + dADP + H+  (cytosol)
   Genes: 548485.3.peg.1471

15. cytidine kinase (dGTP:Cytidine) (URIK13)
   Cytidine + dGTP -> CMP + dGDP + H+  (cytosol)
   Genes: 548485.3.peg.1471

16. cytidine kinase (dTTP:Cytidine) (URIK14)
   Cytidine + dTTP -> CMP + dTDP + H+  (cytosol)
   Genes: 548485.3.peg.1471

17. uridine kinase (GTP:Uridine) (URIK2), EC 2.7.1.48
   GTP + Uridine -> GDP + H+ + UMP  (cytosol)
   Genes: 548485.3.peg.1471

18. Urik3 (URIK3), EC 2.7.1.48
   ITP(3-) + Uridine -> H+ + IDP(3-) + UMP  (cytosol)
   Genes: 548485.3.peg.1471

19. uridine kinase (UTP:Uridine) (URIK4)
   Uridine + UTP -> H+ + UDP + UMP  (cytosol)
   Genes: 548485.3.peg.1471

20. uridine kinase (dCTP:Uridine) (URIK5)
   dCTP + Uridine -> dCDP + H+ + UMP  (cytosol)
   Genes: 548485.3.peg.1471

21. uridine kinase (dUTP:Uridine) (URIK6)
   dUTP + Uridine -> dUDP + H+ + UMP  (cytosol)
   Genes: 548485.3.peg.1471

22. uridine kinase (dATP:Uridine) (URIK7)
   dATP + Uridine -> dADP + H+ + UMP  (cytosol)
   Genes: 548485.3.peg.1471

23. uridine kinase (dGTP:Uridine) (URIK8)
   dGTP + Uridine -> dGDP + H+ + UMP  (cytosol)
   Genes: 548485.3.peg.1471

24. uridine kinase (dTTP:Uridine) (URIK9)
   dTTP + Uridine -> dTDP + H+ + UMP  (cytosol)
   Genes: 548485.3.peg.1471

25. yUMP synthetase (YUMPS)
   alpha-D-Ribose 5-phosphate + uracil <-> H2O + Pseudouridine 5-phosphate  (cytosol)
   Genes: (548485.3.peg.1089 and 548485.3.peg.813) or (548485.3.peg.1146 and 548485.3.peg.1272)

Genes: 548485.3.peg.26, 548485.3.peg.1273, 548485.3.peg.1274, 548485.3.peg.255, 548485.3.peg.256, 548485.3.peg.1415, 548485.3.peg.24, 548485.3.peg.25, 548485.3.peg.23, 548485.3.peg.22, 548485.3.peg.1471, 548485.3.peg.1089, 548485.3.peg.813, 548485.3.peg.1146, 548485.3.peg.1272